AGORA2 Escherichia coli PA34, a genome-scale metabolic model of Escherichia coli PA34: subsystems with one or two reactions

1. 3-Hydroxypropionyl-CoA hydro-lyase
   3-hydroxypropanoyl-CoA(4-) ⇌ H2O + acryloyl-CoA(4-)  (cytosol)
   Genes: BD44_RS10145 or BD44_RS02470
Subsystem: Carbon fixation pathways in prokaryotes

1. 3-oxoadipyl-CoA thiolase, EC 2.3.1.174
   CoA + 3-Oxoadipyl-CoA → Acetyl-CoA + Succinyl-CoA  (cytosol)
Subsystem: Benzoate degradation

1. 4-Nitrophenyl phosphate phosphohydrolase, EC 3.1.3.1, 3.1.3.2, 3.1.3.41
   4-nitrophenyl phosphate(2-) + H2O → H+ + phosphate + 4-Hydroxynitrobenzene, p-Nitrophenol  (cytosol)
   Genes: BD44_RS22235
2. Acylamide aminohydrolase, EC 3.5.1.4
   Benzamide + H2O → benzoate + Ammonium  (cytosol)
   Genes: BD44_RS23080
Subsystem: Aminobenzoate degradation

1. Aminobutyraldehyde Dehydrogenase, EC 1.2.1.-, 1.2.1.19, 1.2.1.3
   4-Aminobutanal + H2O + NAD+ → 4-Aminobutanoate + 2 H+ + NADH  (cytosol)
   Genes: BD44_RS15440
2. Aspartate 1-Decarboxylase, EC 4.1.1.11, 4.1.1.15
   L-aspartate + H+ → beta-alanine + CO2  (cytosol)
   Genes: 1005505.3.258.peg
Subsystem: Beta-alanine metabolism

1. Benzamide diffusion extracellular to periplasm
   Benzamide [extracellular space] ⇌ Benzamide [periplasm]
Subsystem: Transport, extracellular

1. isochorismatase, EC 3.3.2.1
   H2O + Isochorismate → 2,3-Dihydro-2,3-dihydroxybenzoate + Pyruvate  (cytosol)
   Genes: BD44_RS21250
2. 2,3-dihydro-2,3-dihydroxybenzoate dehydrogenase, EC 1.3.1.28
   2,3-Dihydro-2,3-dihydroxybenzoate + NAD+ ⇌ 2,3-Dihydroxybenzoate + H+ + NADH  (cytosol)
   Genes: BD44_RS21245
Subsystem: Biosynthesis of siderophore group nonribosomal peptides

1. Glucose-1-Phosphate Thymidylyltransferase, EC 2.7.7.24
   dTTP + D-Glucose 1-phosphate + H+ → dTDP-glucose(2-) + Diphosphate  (cytosol)
   Genes: BD44_RS02755
2. DTDPglucose 4, 6-Dehydratase, EC 4.2.1.46
   dTDP-glucose(2-) → dTDP-4-dehydro-6-deoxy-alpha-D-glucose(2-) + H2O  (cytosol)
   Genes: BD44_RS02760
Subsystem: Nucleotide sugar metabolism

1. B-galactosidase (Lactulose)
   H2O + Lactulose → D-Fructose + D-Galactose  (cytosol)
   Genes: 1005505.3.4012_12.peg or 1005505.3.534_12.peg
Subsystem: Heparan sulfate degradation

1. glutamyl-tRNA reductase, EC 1.2.1.70
   L-Glutamyl-tRNA(Glu) + H+ + NADPH → L-Glutamate 1-semialdehyde + NADP+ + tRNA (Glu)  (cytosol)
   Genes: BD44_RS16850
2. Glutamyl-tRNA synthetase, EC 6.1.1.17
   ATP + L-glutamate + tRNA (Glu) → AMP + L-Glutamyl-tRNA(Glu) + Diphosphate  (cytosol)
   Genes: BD44_RS09640
Subsystem: tRNA Charging

1. Carboxylic Acid Dissociation, EC 4.2.1.1
   CO2 + H2O ⇌ H+ + Bicarbonate  (cytosol)
   Genes: BD44_RS23655 or BD44_RS22435
Subsystem: Miscellaneous

1. Isopentenyl-Diphosphate D-Isomerase, EC 5.3.3.2
   Isopentenyl diphosphate ⇌ Dimethylallyl diphosphate  (cytosol)
   Genes: BD44_RS07360
Subsystem: Squalene and cholesterol synthesis

1. Inorganic Diphosphatase, EC 3.6.1.1
   H2O + Diphosphate → H+ + 2 phosphate  (cytosol)
   Genes: BD44_RS00520
Subsystem: Oxidative phosphorylation

1. RE1944, EC 2.3.1.65
   ATP + Lipoate ⇌ lipoyl-AMP(1-) + Diphosphate  (cytosol)
   Genes: BD44_RS31330
Subsystem: Lipoate metabolism

1. Selenophosphate Synthase, EC 2.7.9.3
   ATP + H2O + Selenide → AMP + phosphate + Selenophosphate  (cytosol)
   Genes: BD44_RS13685
Subsystem: Selenoamino acid metabolism

1. Acetyl-CoA:acetoacetyl-CoA transferase, alpha subunit (EC 2.8.3.8), EC 2.8.3.-
   Naphthyl-2-methyl-succinic acid + Succinyl-CoA ⇌ Naphthyl-2-methyl-succinyl-CoA + Succinate  (cytosol)
   Genes: BD44_RS14020 and BD44_RS14020
Subsystem: Naphthalene degradation